Peroxisome - Salmonella enterica subsp. enterica serovar 4,[5],12:i:- 08-1736
KEGG pathway seen04146
Organism: Salmonella enterica subsp. enterica serovar 4,[5],12:i:- 08-1736 (Prokaryotes > Bacteria > Enterobacteria > Salmonella)
Projected from a reference pathway through KEGG orthologs, so not all of it need apply to this organism.
Class: Cellular Processes > Transport and catabolism

[Genes]
* SE451236_15035: long-chain fatty acid--CoA ligase [K01897; EC 6.2.1.3]
* nudC (SE451236_00070): NADH pyrophosphatase [K03426; EC 3.6.1.22]
* SE451236_12055: isocitrate dehydrogenase [K00031; EC 1.1.1.42]
* katE (SE451236_12460): hydroperoxidase II [K03781; EC 1.11.1.6]
* SE451236_11075: superoxide dismutase [K04565; EC 1.15.1.1]
* SE451236_13065: superoxide dismutase [K04565; EC 1.15.1.1]
* SE451236_00615: superoxide dismutase [K04564; EC 1.15.1.1]
* SE451236_13025: superoxide dismutase [K04564; EC 1.15.1.1]
